L-tryptophan biosynthesis in Lactiplantibacillus plantarum WCFS1
Subsystem of LPL_RA11 (Devlin-Moyer/macaw), a genome-scale metabolic model of Lactiplantibacillus plantarum WCFS1. It holds 6 reactions and 6 genes.

- N-(5-phosphoribosyl)-anthranilate → 1-(o-carboxyphenylamino)-1'-deoxyribulose 5'-phosphate in the system. phosphoribosylanthranilate isomerase (EC 5.3.1.24), encoded by lp_1656.
- 1-(o-carboxyphenylamino)-1'-deoxyribulose 5'-phosphate + H+ → CO2 + (1S,2R)-1-C-(indol-3-yl)glycerol 3-phosphate + H2O in the system. indole-3-glycerol phosphate synthase (EC 4.1.1.48), encoded by lp_1655.
- (1S,2R)-1-C-(indol-3-yl)glycerol 3-phosphate ⇌ D-glyceraldehyde 3-phosphate + indole in the system. ;indole-3-glycerol phosphate lyase;indoleglycerol phosphate aldolase;Indole-3-glycerol phosphate lyase (EC 4.1.2.8), encoded by lp_1658.
- indole + L-serine → L-tryptophan + H2O in the system. tryptophan synthase;tryptophan synthase beta subunit dimer (EC 4.2.1.122), encoded by lp_1657.
- N-(5-phosphoribosyl)-anthranilate + diphosphate ⇌ anthranilate + 5-phospho-alpha-D-ribose 1-diphosphate in the system. anthranilate phosphoribosyltransferase;anthranilate phosphoribosyl transferase (EC 2.4.2.18), encoded by lp_1654.
- chorismate + L-glutamine ⇌ anthranilate + L-glutamate + H+ + pyruvate in the system. anthranilate synthase (EC 4.1.3.27), encoded by lp_1652 or lp_1654.